AGORA2 Escherichia coli DEC12D: Alanine and aspartate metabolism
Organism: Escherichia coli DEC12D
12 reactions and 18 genes.

- L-alanine <-> D-alanine in the cytosol. Alanine Racemase (EC 5.1.1.1), encoded by 868194.3.1697.peg or 868194.3.5029.peg. Rhea 20252; KEGG R00401; MetaNetX MNXR95693.
- 2 D-alanine + ATP -> ADP + D-Alanyl-D-alanine + H+ + phosphate in the cytosol. D-alanine--D-alanine ligase (EC 6.3.2.4), no gene assigned. MetaNetX MNXR614.
- D-alanine + FAD + H2O -> FADH2 + Ammonium + Pyruvate in the cytosol. D-Amino acid dehydrogenase (EC 1.4.99.1), encoded by BC90_RS17670 or WP_001266908.1. MetaNetX MNXR82105.
- N-acetyl-L-aspartate(2-) + H2O -> Acetate + L-aspartate in the cytosol. N-Acetyl-L-Aspartate Amidohydrolase (EC 3.5.1.15), encoded by BC90_RS15130. MetaNetX MNXR101806.
- L-aspartate + ATP + L-citrulline -> AMP + N(omega)-(L-Arginino)succinate + H+ + Diphosphate in the cytosol. Argininosuccinate Synthase (EC 6.3.4.5), encoded by 868194.3.4031_23.peg. Rhea 10935; KEGG R01954; MetaNetX MNXR95949.
- N(omega)-(L-Arginino)succinate <-> L-arginine + Fumarate in the cytosol. Argininosuccinate Lyase (EC 4.3.2.1), encoded by 868194.3.1655_25.peg or 868194.3.4868_26.peg. Rhea 24023; KEGG R01086; MetaNetX MNXR95948.
- L-aspartate + ATP + L-glutamine + H2O -> AMP + L-asparagine + L-glutamate + H+ + Diphosphate in the cytosol. Asparagine Synthase (Glutamine-Hydrolysing) (EC 6.3.5.4), encoded by 868194.3.841_11.peg. Rhea 12231; KEGG R00578; MetaNetX MNXR96059.
- L-aspartate + ATP + Ammonium <-> ADP + L-asparagine + H+ + phosphate in the cytosol. L Aspartate ammonia ligase ADP forming, encoded by BC90_RS07980. MetaNetX MNXR93660.
- L-asparagine + H2O -> L-aspartate + Ammonium in the cytosol. L-Asparagine Amidohydrolase / Cyanoamino Acid Metabolism / Nitrogen Metabolism Ec:3.5.1.1 Ec:3.5.1.38, encoded by 868194.3.2235_16.peg or 868194.3.3795_15.peg. MetaNetX MNXR81754.
- L-aspartate + ATP + Ammonium -> AMP + L-asparagine + H+ + Diphosphate in the cytosol. asparagine synthetase (EC 6.3.1.1), encoded by 868194.3.4564.peg. MetaNetX MNXR81756.
- L-aspartate -> Fumarate + Ammonium in the cytosol. L-aspartase (EC 4.3.1.1), encoded by WP_000069437.1 or BC90_RS01495. Rhea 16604; KEGG R00490; MetaNetX MNXR96099.
- 2-Oxoglutarate + L-aspartate <-> L-glutamate + Oxaloacetate in the cytosol. Aspartate Transaminase (EC 2.6.1.1), encoded by 868194.3.1234.peg or 868194.3.1926.peg or 868194.3.1927.peg. Rhea 21827; KEGG R00355; MetaNetX MNXR96079.

Genes: 868194.3.1697.peg, 868194.3.5029.peg, 868194.3.1655_25.peg, 868194.3.4868_26.peg, 868194.3.4031_23.peg, 868194.3.841_11.peg, 868194.3.4564.peg, BC90_RS07980, WP_000069437.1, BC90_RS01495, 868194.3.1234.peg, 868194.3.1926.peg, 868194.3.1927.peg, BC90_RS17670, WP_001266908.1, BC90_RS15130, 868194.3.2235_16.peg, 868194.3.3795_15.peg